Membrane Lipid Metabolism in an organism or community that the file does not name
Subsystem of E. coli iJR904 (bioasp/meneco-pp), a genome-scale metabolic model of an organism or community that the file does not name. It holds 27 reactions.
The model file names no subsystems; reactions are grouped by the subsystem or pathway that their identifiers have in BiGG, VMH, KEGG or MetaCyc, so a group may be only a fragment of its pathway.

- 3oodcoa + CoA <=> Palmitoyl-CoA (n-C16:0CoA) + Acetyl-CoA in the cytosol. Acetyl-CoA acyltransferase (hexadecanoyl-CoA), (r), no gene assigned.
- 2 Acetyl-CoA <=> CoA + Acetoacetyl-CoA in the cytosol. Acetyl-CoA C-acetyltransferase (EC 2.3.1.9), no gene assigned.
- Acetoacetyl-CoA + H+ + NADH <=> NAD+ + (S)-3-Hydroxybutanoyl-CoA in the cytosol. 3-hydroxyacyl-CoA dehydrogenase (acetoacetyl-CoA) (EC 1.1.1.35), no gene assigned.
- (S)-3-Hydroxybutanoyl-CoA <=> H2O + Crotonoyl-CoA in the cytosol. 3-hydroxyacyl-CoA dehydratase (3-hydroxybutanoyl-CoA) (EC 4.2.1.150, 4.2.1.17, 4.2.1.55), no gene assigned.
- Butanoyl-CoA + FAD <=> FADH2 + Crotonoyl-CoA in the cytosol. Acyl-CoA dehydrogenase (butanoyl-CoA) (EC 1.3.3.6, 1.3.8.1, 1.3.8.7), no gene assigned.
- Acetyl-CoA + Octanoyl-CoA (n-C8:0CoA) <=> 3-Oxodecanoyl-CoA + CoA in the cytosol. Acetyl-CoA C-acyltransferase (octanoyl-CoA) (r) (EC 2.3.1.16, 2.3.1.9), no gene assigned.
- Acetyl-CoA + Decanoyl-CoA (n-C10:0CoA) <=> 3-Oxododecanoyl-CoA + CoA in the cytosol. Acetyl-CoA C-acyltransferase (decanoyl-CoA) (r) (EC 2.3.1.9), no gene assigned.
- 3-Oxododecanoyl-CoA + H+ + NADH <=> NAD+ + (S)-3-Hydroxydodecanoyl-CoA in the cytosol. 3-hydroxyacyl-CoA dehydrogenase (3-oxododecanoyl-CoA) (EC 1.1.1.211, 1.1.1.35), no gene assigned.
- (S)-3-Hydroxydodecanoyl-CoA <=> H2O + Trans-Dodec-2-enoyl-CoA in the cytosol. 3-hydroxyacyl-CoA dehydratase (3-hydroxydodecanoyl-CoA) (EC 4.2.1.17, 4.2.1.74), no gene assigned.
- Dodecanoyl-CoA (n-C12:0CoA) + FAD <=> FADH2 + Trans-Dodec-2-enoyl-CoA in the cytosol. Acyl-CoA dehydrogenase (dodecanoyl-CoA) (EC 1.3.3.6, 1.3.8.7, 1.3.8.8), no gene assigned.
- Acetyl-CoA + Tetradecanoyl-CoA (n-C14:0CoA) <=> 3-Oxohexadecanoyl-CoA + CoA in the cytosol. Acetyl-CoA C-acyltransferase (tetradecanoyl-CoA) (r) (EC 2.3.1.155, 2.3.1.16, 2.3.1.9), no gene assigned.
- Acetyl-CoA + ATP C10H12N5O13P3 + Bicarbonate => ADP C10H12N5O10P2 + Malonyl CoA C24H33N7O19P3S + H+ + Phosphate in the cytosol. Acetyl-CoA carboxylase (EC 6.4.1.2), no gene assigned.
- ACP + Acetyl-CoA <=> Acetyl-ACP + CoA in the cytosol. Acetyl-CoA ACP transacylase (EC 2.3.1.-, 2.3.1.179, 2.3.1.180), no gene assigned.
- Acetyl-ACP + H+ + Malonyl-[acyl-carrier protein] => CO2 + ACP + Acetoacetyl-ACP in the cytosol. Beta-ketoacyl-ACP synthase (EC 2.3.1.-, 2.3.1.179, 2.3.1.180), no gene assigned.
- FAD + Palmitoyl-CoA (n-C16:0CoA) <=> FADH2 + Trans-Hexadec-2-enoyl-CoA in the cytosol. Acyl-CoA dehydrogenase (hexadecanoyl-CoA) (EC 1.3.3.6, 1.3.8.7, 1.3.8.8), no gene assigned.
- (S)-3-Hydroxyhexadecanoyl-CoA <=> Trans-Hexadec-2-enoyl-CoA + H2O in the cytosol. 3-hydroxyacyl-CoA dehydratase (3-hydroxyhexadecanoyl-CoA) (EC 4.2.1.17, 4.2.1.74), no gene assigned.
- FAD + Octanoyl-CoA (n-C8:0CoA) <=> Trans-Oct-2-enoyl-CoA + FADH2 in the cytosol. Acyl-CoA dehydrogenase (octanoyl-CoA) (EC 1.3.3.6, 1.3.8.7, 1.3.8.8), no gene assigned.
- (S)-3-Hydroxyoctanoyl-CoA <=> Trans-Oct-2-enoyl-CoA + H2O in the cytosol. 3-hydroxyacyl-CoA dehydratase (3-hydroxyoctanoyl-CoA) (EC 4.2.1.17, 4.2.1.74), no gene assigned.
- FAD + Stearoyl-CoA (n-C18:0CoA) <=> FADH2 + Trans-Octadec-2-enoyl-CoA in the cytosol. Acyl-CoA dehydrogenase (octadecanoyl-CoA), no gene assigned.
- Octadecenoyl-CoA (n-C18:1CoA) <=> Trans-Octadec-2-enoyl-CoA in the cytosol. 3-cis-2-trans-enoyl-CoA isomerase (EC 5.3.3.8), no gene assigned.
- (S)-3-Hydroxyoctadecanoyl-CoA <=> Trans-Octadec-2-enoyl-CoA + H2O in the cytosol. 3-hydroxyacyl-CoA dehydratase (3-hydroxyoctadecanoyl-CoA) (EC 4.2.1.134, 4.2.1.17), no gene assigned.
- Tetradecenoyl-CoA (n-C14:1CoA) <=> Trans-Tetradec-2-enoyl-CoA in the cytosol. 3-cis-2-trans-enoyl-CoA isomerase (EC 5.3.3.8), no gene assigned.
- 3-Oxohexanoyl-CoA + H+ + NADH <=> NAD+ + (S)-3-Hydroxyhexanoyl-CoA in the cytosol. 3-hydroxyacyl-CoA dehydrogenase (3-oxohexanoyl-CoA) (EC 1.1.1.211, 1.1.1.35), no gene assigned.
- (S)-3-Hydroxyhexanoyl-CoA <=> H2O + Trans-Hex-2-enoyl-CoA in the cytosol. 3-hydroxyacyl-CoA dehydratase (3-hydroxyhexanoyl-CoA) (EC 4.2.1.17, 4.2.1.74), no gene assigned.
- 3-Oxooctanoyl-CoA + H+ + NADH <=> NAD+ + (S)-3-Hydroxyoctanoyl-CoA in the cytosol. 3-hydroxyacyl-CoA dehydrogenase (3-oxooctanoyl-CoA) (EC 1.1.1.211, 1.1.1.35), no gene assigned.
- 3-Oxotetradecanoyl-CoA + H+ + NADH <=> NAD+ + (S)-3-Hydroxytetradecanoyl-CoA in the cytosol. 3-hydroxyacyl-CoA dehydrogenase (3-oxotetradecanoyl-CoA) (EC 1.1.1.211, 1.1.1.35), no gene assigned.
- H+ + Malonyl-[acyl-carrier protein] => CO2 + Acetyl-ACP in the cytosol. Malonyl-ACP decarboxylase (EC 2.3.1, 4.1.1.87), no gene assigned.